KBase model GCF_001553935.1: Transport, extracellular
Organism: Actinomyces oris
4 reactions and 3 genes.
The model file names no subsystems; reactions are grouped by the subsystem or pathway that their identifiers have in BiGG, VMH, KEGG or MetaCyc, so a group may be only a fragment of its pathway.

reaction | equation | compartment | EC | gene rule | PMID
Na+/Proline-L symporter | L-Proline [extracellular space] + Na+ [extracellular space] <=> L-Proline [cytosol] + Na+ [cytosol] | several | - | AXE84_RS10975 | -
L-lactate reversible transport via proton symport | H+ [extracellular space] + L-Lactate [extracellular space] <=> H+ [cytosol] + L-Lactate [cytosol] | several | - | AXE84_RS02470 | -
L-lysine reversible transport via proton symport | L-Lysine [extracellular space] + H+ [extracellular space] <=> L-Lysine [cytosol] + H+ [cytosol] | several | - | AXE84_RS02910 | -
calcium transport in/out via proton antiporter | Ca2+ [extracellular space] + H+ [cytosol] => Ca2+ [cytosol] + H+ [extracellular space] | several | 2.A.19.-.- | - | -